Reactions with no subsystem in Paramagnetospirillum magneticum AMB-1 (part 2 of 2)
Subsystem of KBase model GCF_000009985.1, a genome-scale metabolic model of Paramagnetospirillum magneticum AMB-1. It holds 205 reactions and 190 genes.

98. 8-methyl-3-hydroxy-decanoyl-ACP hydro-lyase, EC 4.2.1.0
   8-methyl-3-hydroxy-decanoyl-ACP => H2O + 8-methyl-trans-dec-2-enoyl-ACP  (cytosol)

99. 8-methyl-trans-dec-2-enoyl-ACP:NAD+ oxidoreductase (A-specific), EC 1.3.1.0
   NADH + H+ + 8-methyl-trans-dec-2-enoyl-ACP => NAD + 8-methyl-decanoyl-ACP  (cytosol)
   Genes: AMB_RS08030 and AMB_RS21370

100. 8-methyl-decanoyl-ACP:malonyl-[acyl-carrier-protein] C-acyltransferase (decarboxylating), EC 2.3.1.0
   Malonyl-acyl-carrierprotein- + 8-methyl-decanoyl-ACP => CO2 + ACP + 10-methyl-3-oxo-dodecanoyl-ACP  (cytosol)
   Genes: AMB_RS09835 and AMB_RS10635 and AMB_RS11890

101. 10-methyl-3-oxo-dodecanoyl-ACP:NADP+ oxidoreductase, EC 1.1.1.0
   NADPH + H+ + 10-methyl-3-oxo-dodecanoyl-ACP <=> NADP + 10-methyl-3-hydroxy-dodecanoyl-ACP  (cytosol)
   Genes: AMB_RS19395 and AMB_RS10540 and AMB_RS13035 and AMB_RS10625 and AMB_RS00675 and AMB_RS10870

102. 10-methyl-3-hydroxy-dodecanoyl-ACP hydro-lyase, EC 4.2.1.0
   10-methyl-3-hydroxy-dodecanoyl-ACP => H2O + 10-methyl-trans-dodec-2-enoyl-ACP  (cytosol)

103. 10-methyl-trans-dodec-2-enoyl-ACP:NAD+ oxidoreductase (A-specific), EC 1.3.1.0
   NADH + H+ + 10-methyl-trans-dodec-2-enoyl-ACP => NAD + 10-methyl-dodecanoyl-ACP  (cytosol)
   Genes: AMB_RS08030 and AMB_RS21370

104. 10-methyl-dodecanoyl-ACP:malonyl-[acyl-carrier-protein] C-acyltransferase (decarboxylating), EC 2.3.1.0
   Malonyl-acyl-carrierprotein- + 10-methyl-dodecanoyl-ACP => CO2 + ACP + 12-methyl-3-oxo-tetra-decanoyl-ACP  (cytosol)
   Genes: AMB_RS09835 and AMB_RS10635 and AMB_RS11890

105. 12-methyl-3-oxo-tetra-decanoyl-ACP:NADP+ oxidoreductase, EC 1.1.1.0
   NADPH + H+ + 12-methyl-3-oxo-tetra-decanoyl-ACP <=> NADP + 12-methyl-3-hydroxy-tetra-decanoyl-ACP  (cytosol)
   Genes: AMB_RS19395 and AMB_RS10540 and AMB_RS13035 and AMB_RS10625 and AMB_RS00675 and AMB_RS10870

106. 12-methyl-3-hydroxy-tetra-decanoyl-ACP hydro-lyase, EC 4.2.1.0
   12-methyl-3-hydroxy-tetra-decanoyl-ACP => H2O + 12-methyl-trans-tetra-dec-2-enoyl-ACP  (cytosol)

107. 12-methyl-trans-tetra-dec-2-enoyl-ACP:NAD+ oxidoreductase (A-specific), EC 1.3.1.0
   NADH + H+ + 12-methyl-trans-tetra-dec-2-enoyl-ACP => NAD + 12-methyl-tetra-decanoyl-ACP  (cytosol)
   Genes: AMB_RS08030 and AMB_RS21370

108. 12-methyl-tetra-decanoyl-ACP:malonyl-[acyl-carrier-protein] C-acyltransferase (decarboxylating), EC 2.3.1.0
   Malonyl-acyl-carrierprotein- + 12-methyl-tetra-decanoyl-ACP => CO2 + ACP + 14-methyl-3-oxo-hexa-decanoyl-ACP  (cytosol)
   Genes: AMB_RS09835 and AMB_RS10635 and AMB_RS11890

109. 14-methyl-3-oxo-hexa-decanoyl-ACP:NADP+ oxidoreductase, EC 1.1.1.0
   NADPH + H+ + 14-methyl-3-oxo-hexa-decanoyl-ACP <=> NADP + 14-methyl-3-hydroxy-hexa-decanoyl-ACP  (cytosol)
   Genes: AMB_RS19395 and AMB_RS10540 and AMB_RS13035 and AMB_RS10625 and AMB_RS00675 and AMB_RS10870

110. 14-methyl-3-hydroxy-hexa-decanoyl-ACP hydro-lyase, EC 4.2.1.0
   14-methyl-3-hydroxy-hexa-decanoyl-ACP => H2O + 14-methyl-trans-hexa-dec-2-enoyl-ACP  (cytosol)

111. 14-methyl-trans-hexa-dec-2-enoyl-ACP:NAD+ oxidoreductase (A-specific), EC 1.3.1.0
   NADH + H+ + 14-methyl-trans-hexa-dec-2-enoyl-ACP => NAD + 14-methyl-hexa-decanoyl-ACP  (cytosol)
   Genes: AMB_RS08030 and AMB_RS21370

112. anteisoheptadecanoyl-lipoteichoic acid synthesis (n=24), linked, N-acetylglucosamine substituted, EC 2.7.8.-
   24 UDP-N-acetylglucosamine + Anteisoheptadecanoyllipoteichoic acid (n=24), linked, unsubstituted <=> 24 UDP + Anteisoheptadecanoyllipoteichoic acid (n=24), linked, N-acetyl-D-glucosamine  (cytosol)
   Genes: AMB_RS00200 and AMB_RS05460

113. citrate hydroxymutase, EC 4.2.1.3
   Citrate <=> Isocitrate  (cytosol)
   Genes: AMB_RS22255 and AMB_RS18485

114. DNA replication
   => DNA replication  (cytosol)
   Genes: AMB_RS03275 and AMB_RS13010 and AMB_RS00155 and AMB_RS20145 and AMB_RS19525 and AMB_RS03505 and AMB_RS03725 and AMB_RS03280 and AMB_RS03290 and AMB_RS23125 and AMB_RS12020 and AMB_RS23310 and AMB_RS12010 and AMB_RS12705 and AMB_RS12305 and AMB_RS03590 and AMB_RS12710 and AMB_RS16950 and AMB_RS21500 and AMB_RS12930 and AMB_RS20745

115. aminopeptidase, EC 3.4.13.18
   H2O + gly-asp-L <=> Glycine + L-Aspartate  (cytosol)
   Genes: AMB_RS08090 or AMB_RS18600 or AMB_RS20765

116. Gly-Phe aminopeptidase, EC 3.4.11.2
   H2O + Gly-Phe <=> Glycine + L-Phenylalanine  (cytosol)
   Genes: AMB_RS08090 or AMB_RS18600 or AMB_RS20765

117. aminopeptidase, EC 3.4.13.18
   H2O + L-alanylglycine <=> Glycine + L-Alanine  (cytosol)
   Genes: AMB_RS08090 or AMB_RS18600 or AMB_RS20765

118. Gly-Try aminopeptidase, EC 3.4.11.2
   H2O + Gly-Tyr <=> Glycine + L-Tyrosine  (cytosol)
   Genes: AMB_RS08090 or AMB_RS18600 or AMB_RS20765

119. aminopeptidase, EC 3.4.13.18
   H2O + Gly-Gln <=> Glycine + L-Glutamine  (cytosol)
   Genes: AMB_RS08090 or AMB_RS18600 or AMB_RS20765

120. Gly-Cys aminopeptidase, EC 3.4.11.2
   H2O + Gly-Cys <=> Glycine + L-Cysteine  (cytosol)
   Genes: AMB_RS08090 or AMB_RS18600 or AMB_RS20765

121. methionyl aminopeptidase
   H2O + gly-glu-L <=> L-Glutamate + Glycine  (cytosol)
   Genes: AMB_RS08090 or AMB_RS18600 or AMB_RS20765

122. 10-Formyltetrahydrofolate:L-glutamate ligase (ADP-forming), EC 6.3.2.12, 6.3.2.17
   ATP + L-Glutamate + 10-Formyltetrahydrofolate => ADP + Phosphate + H+ + 10-Formyl-THF-L-glutamate  (cytosol)
   Genes: AMB_RS20315

123. methionyl aminopeptidase
   H2O + ala-L-glu-L <=> L-Glutamate + L-Alanine  (cytosol)
   Genes: AMB_RS08090 or AMB_RS18600 or AMB_RS20765

124. 4-Hydroxy-L-glutamate:2-oxoglutarate aminotransferase, EC 2.6.1.23
   2-Oxoglutarate + 4-Hydroxy-L-glutamate <=> L-Glutamate + 4-Hydroxy-2-oxoglutarate  (cytosol)
   Genes: AMB_RS02875 and AMB_RS04060 and AMB_RS18860 and AMB_RS08610

125. gamma-glutamyltranspeptidase family protein, EC 2.3.2.2
   L-Glutamate + H+ + L-3-Cyanoalanine => H2O + CO2 + gamma-Glutamyl-3-aminopropiononitrile  (cytosol)
   Genes: AMB_RS07035 and AMB_RS21795

126. methionyl aminopeptidase
   H2O + ala-L-Thr-L <=> L-Alanine + L-Threonine  (cytosol)
   Genes: AMB_RS08090 or AMB_RS18600 or AMB_RS20765

127. aminopeptidase, EC 3.4.13.18
   H2O + Ala-Gln <=> L-Alanine + L-Glutamine  (cytosol)
   Genes: AMB_RS08090 or AMB_RS18600 or AMB_RS20765

128. aminopeptidase, EC 3.4.13.18
   H2O + ala-L-asp-L <=> L-Alanine + L-Aspartate  (cytosol)
   Genes: AMB_RS08090 or AMB_RS18600 or AMB_RS20765

129. aminopeptidase, EC 3.4.13.18
   H2O + Ala-His <=> L-Alanine + L-Histidine  (cytosol)
   Genes: AMB_RS08090 or AMB_RS18600 or AMB_RS20765

130. methionyl aminopeptidase
   H2O + H+ + met-L-ala-L <=> L-Alanine + L-Methionine  (cytosol)
   Genes: AMB_RS08090 or AMB_RS18600 or AMB_RS20765

131. aminopeptidase, EC 3.4.13.18
   H2O + Gly-Met <=> Glycine + L-Methionine  (cytosol)
   Genes: AMB_RS08090 or AMB_RS18600 or AMB_RS20765

132. Gly-Leu aminopeptidase, EC 3.4.11.2
   H2O + Gly-Leu <=> Glycine + L-Leucine  (cytosol)
   Genes: AMB_RS08090 or AMB_RS18600 or AMB_RS20765

133. methionyl aminopeptidase
   H2O + gly-asn-L <=> Glycine + L-Asparagine  (cytosol)
   Genes: AMB_RS08090 or AMB_RS18600 or AMB_RS20765

134. NAD kinase (dTTP), EC 2.7.1.23
   NAD + TTP <=> NADP + H+ + dTDP  (cytosol)
   Genes: AMB_RS00825

135. palmitoyl-lipoteichoic acid synthesis (n=24), linked, N-acetylglucosamine substituted, EC 2.7.8.-
   24 UDP-N-acetylglucosamine + Palmitoyllipoteichoic acid (n=24), linked, unsubstituted <=> 24 UDP + Palmitoyllipoteichoic acid (n=24), linked, N-acetyl-D-glucosamine  (cytosol)
   Genes: AMB_RS00200 and AMB_RS05460

136. methionyl aminopeptidase
   H2O + gly-pro-L => Glycine + L-Proline  (cytosol)
   Genes: AMB_RS08090 or AMB_RS18600 or AMB_RS20765

137. (S)-2-methylbutanoyl-CoA:oxygen 2,3-oxidoreductase, EC 1.3.99.2
   O2 + 2 2-Methylbutyryl-CoA => 2 H2O + 2 Tiglyl-CoA  (cytosol)
   Genes: (AMB_RS18215 and AMB_RS03480 and AMB_RS13080) or AMB_RS10220

138. FACOAL150(anteiso), EC 6.2.1.3
   ATP + CoA + fa4 => PPi + AMP + fa4coa  (cytosol)
   Genes: AMB_RS14955 and AMB_RS18140 and AMB_RS18165 and AMB_RS13085 and AMB_RS14225

139. pyruvate ferredoxin oxidoreductase, EC 1.2.7.1
   CO2 + Acetyl-CoA + H+ + Reducedferredoxin <=> CoA + Pyruvate + Oxidizedferredoxin  (cytosol)
   Genes: AMB_RS08475 or AMB_RS08495 or AMB_RS08485 or AMB_RS08480 or AMB_RS10035

140. 2-Acetolactate pyruvate-lyase (carboxylating), EC 2.2.1.6
   TPP + ALCTT <=> Pyruvate + 2-Hydroxyethyl-ThPP  (cytosol)
   Genes: AMB_RS17740 and AMB_RS17745

141. (S)-2-Aceto-2-hydroxybutanoate pyruvate-lyase (carboxylating), EC 2.2.1.6
   2-Oxobutyrate + 2-Hydroxyethyl-ThPP <=> TPP + 2-Aceto-2-hydroxybutanoate  (cytosol)
   Genes: AMB_RS17740 and AMB_RS17745

142. anteisopentadecanoyl-lipoteichoic acid synthesis (n=24), linked, N-acetylglucosamine substituted, EC 2.7.8.-
   24 UDP-N-acetylglucosamine + Anteisopentadecanoyllipoteichoic acid (n=24), linked, unsubstituted <=> 24 UDP + Anteisopentadecanoyllipoteichoic acid (n=24), linked, N-acetyl-D-glucosamine  (cytosol)
   Genes: AMB_RS00200 and AMB_RS05460

143. NCAIR synthetase and NCAIR mutase
   ATP + H2CO3 + AIR => ADP + Phosphate + H+ + 5'-Phosphoribosyl-4-carboxy-5-aminoimidazole  (cytosol)
   Genes: AMB_RS11140 and AMB_RS11145

144. 14-methyl-trans-pentadec-2-enoyl-ACP:NAD+ oxidoreductase (A-specific), EC 1.3.1.0
   NADH + H+ + 14-methyl-trans-pentadec-2-enoyl-ACP => NAD + 14-methyl-pentadecanoyl-ACP  (cytosol)
   Genes: AMB_RS08030 and AMB_RS21370

145. 4-amino-5-hydroxymethyl-2-methylpyrimidine synthetase
   H2O + AIR <=> 0.5 O2 + Phosphate + H+ + Glycolaldehyde + Toxopyrimidine  (cytosol)
   Genes: AMB_RS01125

146. Acetyl-CoA:carbon-dioxide ligase (ADP-forming), EC 6.4.1.2
   Acetyl-CoA + Carboxybiotin-carboxyl-carrier protein => Malonyl-CoA + Holo-[carboxylase]  (cytosol)
   Genes: AMB_RS20305 and AMB_RS21270

147. 10-methyl-trans-undec-2-enoyl-ACP:NAD+ oxidoreductase (A-specific), EC 1.3.1.0
   NADH + H+ + 10-methyl-trans-undec-2-enoyl-ACP => NAD + 10-methyl-undecanoyl-ACP  (cytosol)
   Genes: AMB_RS08030 and AMB_RS21370

148. 10-methyl-undecanoyl-ACP:malonyl-[acyl-carrier-protein] C-acyltransferase (decarboxylating), EC 2.3.1.0
   Malonyl-acyl-carrierprotein- + 10-methyl-undecanoyl-ACP => CO2 + ACP + 12-methyl-3-oxo-tridecanoyl-ACP  (cytosol)
   Genes: AMB_RS10635 and AMB_RS11890 and AMB_RS09835

149. 12-methyl-3-oxo-tridecanoyl-ACP:NADP+ oxidoreductase, EC 1.1.1.0
   NADPH + H+ + 12-methyl-3-oxo-tridecanoyl-ACP <=> NADP + 12-methyl-3-hydroxy-tridecanoyl-ACP  (cytosol)
   Genes: AMB_RS19395 and AMB_RS10540 and AMB_RS13035 and AMB_RS10625 and AMB_RS00675 and AMB_RS10870

150. 6-methyl-trans-hept-2-enoyl-ACP:NAD+ oxidoreductase (A-specific), EC 1.3.1.0
   NADH + H+ + 6-methyl-trans-hept-2-enoyl-ACP => NAD + 6-methyl-heptanoyl-ACP  (cytosol)
   Genes: AMB_RS08030 and AMB_RS21370

151. 6-methyl-heptanoyl-ACP:malonyl-[acyl-carrier-protein] C-acyltransferase (decarboxylating), EC 2.3.1.0
   Malonyl-acyl-carrierprotein- + 6-methyl-heptanoyl-ACP => CO2 + ACP + 8-methyl-3-oxo-nonanoyl-ACP  (cytosol)
   Genes: AMB_RS09835 and AMB_RS11890 and AMB_RS10635

152. 8-methyl-3-oxo-nonanoyl-ACP:NADP+ oxidoreductase, EC 1.1.1.0
   NADPH + H+ + 8-methyl-3-oxo-nonanoyl-ACP <=> NADP + 8-methyl-3-hydroxy-nonanoyl-ACP  (cytosol)
   Genes: AMB_RS19395 and AMB_RS10540 and AMB_RS13035 and AMB_RS10625 and AMB_RS00675 and AMB_RS10870

153. guanylate kinase (GMP:dATP)
   H+ + dATP + GMP <=> GDP + dADP  (cytosol)
   Genes: AMB_RS03840

154. RNA transcription
   => RNA transcription  (cytosol)
   Genes: AMB_RS20550 and AMB_RS21045 and AMB_RS15650 and AMB_RS03585 and AMB_RS20590 and AMB_RS15815 and AMB_RS23505 and AMB_RS11425 and AMB_RS22025

155. Ferrocytochrome-c:oxygen oxidoreductase, EC 1.7.2.1, 1.9.3.1
   O2 + 4 H+ + 4 Cytochrome c2+ <=> 2 H2O + 4 Cytochrome c3+  (cytosol)
   Genes: AMB_RS10965 or AMB_RS22080 or (AMB_RS10960 and AMB_RS04730) or AMB_RS22075 or AMB_RS22070 or AMB_RS10950

156. aldehyde dehydrogenase (aminoacetaldehyde, NAD)
   H2O + NAD + Aminoacetaldehyde => NADH + Glycine + 2 H+  (cytosol)
   Genes: AMB_RS13050 and AMB_RS18195

157. aminopeptidase, EC 3.4.13.18
   H2O + Ala-Leu => L-Alanine + L-Leucine  (cytosol)
   Genes: AMB_RS08090 or AMB_RS18600 or AMB_RS20765

158. FACOAL170(anteiso), EC 6.2.1.3
   ATP + CoA + fa12 => PPi + AMP + fa12coa  (cytosol)
   Genes: AMB_RS14955 and AMB_RS18140 and AMB_RS18165 and AMB_RS13085 and AMB_RS14225

159. Protein biosynthesis
   => Protein biosynthesis  (cytosol)
   Genes: AMB_RS03270 and AMB_RS15750 and AMB_RS15685 and AMB_RS08000 and AMB_RS06275 and AMB_RS18000 and AMB_RS15765 and AMB_RS15655 and AMB_RS12730 and AMB_RS20615 and AMB_RS11370 and AMB_RS14100 and AMB_RS15690 and AMB_RS12680 and AMB_RS14180 and AMB_RS15705 and AMB_RS22160 and AMB_RS15735 and AMB_RS15820 and AMB_RS15710 and AMB_RS01230 and AMB_RS10590 and AMB_RS15675 and AMB_RS22020 and AMB_RS14400 and AMB_RS15290 and AMB_RS15720 and AMB_RS01625 and AMB_RS08165 and AMB_RS01720 and AMB_RS15715 and AMB_RS20815 and AMB_RS22170 and AMB_RS00145 and AMB_RS15770 and AMB_RS15745 and AMB_RS15725 and AMB_RS20555 and AMB_RS07990 and AMB_RS15645 and AMB_RS15775 and AMB_RS13335 and AMB_RS11600 and AMB_RS16200 and AMB_RS15790 and AMB_RS15730 and AMB_RS12555 and AMB_RS10605 and AMB_RS15740 and AMB_RS15760 and AMB_RS10745 and AMB_RS15680 and AMB_RS07995 and AMB_RS20540 and AMB_RS13340 and AMB_RS22295 and AMB_RS15695 and AMB_RS11880 and AMB_RS15755 and AMB_RS15660 and AMB_RS15795 and AMB_RS22175 and AMB_RS18060 and AMB_RS18005 and AMB_RS17865 and AMB_RS15825 and AMB_RS17810 and AMB_RS02550 and AMB_RS14265 and AMB_RS10610 and AMB_RS15830 and AMB_RS12300 and AMB_RS20620 and AMB_RS15700 and AMB_RS15300

160. Adenosine 3',5'-bisphosphate 3'-phosphohydrolase, EC 3.1.3.7
   H2O + Adenosine 3-5-bisphosphate => Phosphate + AMP  (cytosol)
   Genes: AMB_RS18775

161. acyl-CoA dehydrogenase (decanoyl-CoA)
   NADH + H+ + (2E)-Decenoyl-CoA => NAD + Decanoyl-CoA  (cytosol)
   Genes: AMB_RS18215 and AMB_RS03480 and AMB_RS13080

162. ATP:D-fructose 6-phosphotransferase, EC 2.7.1.1, 2.7.1.4
   ATP + D-Fructose <=> ADP + H+ + D-fructose-6-phosphate  (cytosol)
   Genes: AMB_RS21170

163. D-mannose-6-phosphate aldose-ketose-isomerase, EC 5.3.1.8
   D-mannose-6-phosphate <=> D-fructose-6-phosphate  (cytosol)
   Genes: AMB_RS00190

164. D-glucose-6-phosphate aldose-ketose-isomerase, EC 5.3.1.9
   D-glucose-6-phosphate <=> D-fructose-6-phosphate  (cytosol)
   Genes: AMB_RS22330

165. 2-Acetolactate methylmutase, EC 5.4.99.3
   ALCTT <=> 2-Oxo-3-hydroxyisovalerate  (cytosol)
   Genes: AMB_RS17750

166. 3-Oxooctodecanoyl-ACP:malonyl-[acyl-carrier-protein] C-acyltransferase (decarboxylating), EC 2.3.1.0
   hexadecanoyl-acp + Malonyl-acyl-carrierprotein- => CO2 + ACP + 3-Oxooctodecanoyl-ACP  (cytosol)
   Genes: AMB_RS10635 and AMB_RS11890 and AMB_RS09835

167. 3-Hydroxyoctodecanoyl-ACP:NADP+ oxidoreductase, EC 1.1.1.0
   NADPH + H+ + 3-Oxooctodecanoyl-ACP <=> NADP + 3-Hydroxyoctodecanoyl-ACP  (cytosol)
   Genes: AMB_RS19395 and AMB_RS10540 and AMB_RS13035 and AMB_RS10625 and AMB_RS00675 and AMB_RS10870

168. isopentadecanoyl-lipoteichoic acid synthesis (n=24), linked, N-acetylglucosamine substituted, EC 2.7.8.-
   24 UDP-N-acetylglucosamine + Isopentadecanoyllipoteichoic acid (n=24), linked, unsubstituted <=> 24 UDP + Isopentadecanoyllipoteichoic acid (n=24), linked, N-acetyl-D-glucosamine  (cytosol)
   Genes: AMB_RS00200 and AMB_RS05460

169. rxn04132
   H2O + 5-Hydroxyisourate => CO2 + H+ + (R)-Allantoin  (cytosol)

170. isoheptadecanoyl-lipoteichoic acid synthesis (n=24), linked, N-acetylglucosamine substituted, EC 2.7.8.-
   24 UDP-N-acetylglucosamine + Isoheptadecanoyllipoteichoic acid (n=24), linked, unsubstituted <=> 24 UDP + Isoheptadecanoyllipoteichoic acid (n=24), linked, N-acetyl-D-glucosamine  (cytosol)
   Genes: AMB_RS00200 and AMB_RS05460

171. FACOAL140(ISO), EC 6.2.1.3
   ATP + CoA + fa1 => PPi + AMP + fa1coa  (cytosol)
   Genes: AMB_RS14955 and AMB_RS18140 and AMB_RS18165 and AMB_RS13085 and AMB_RS14225

172. 4-methyl-trans-pent-2-enoyl-ACP:NAD+ oxidoreductase (A-specific), EC 1.3.1.0
   NADH + H+ + 4-methyl-trans-pent-2-enoyl-ACP => NAD + 4-methyl-pentanoyl-ACP  (cytosol)
   Genes: AMB_RS08030 and AMB_RS21370

173. 4-methyl-pentanoyl-ACP:malonyl-[acyl-carrier-protein] C-acyltransferase (decarboxylating), EC 2.3.1.0
   Malonyl-acyl-carrierprotein- + 4-methyl-pentanoyl-ACP => CO2 + ACP + 6-methyl-3-oxo-heptanoyl-ACP  (cytosol)
   Genes: AMB_RS10635 and AMB_RS11890 and AMB_RS09835

174. 6-methyl-3-oxo-heptanoyl-ACP:NADP+ oxidoreductase, EC 1.1.1.0
   NADPH + H+ + 6-methyl-3-oxo-heptanoyl-ACP <=> NADP + 6-methyl-3-hydroxy-heptanoyl-ACP  (cytosol)
   Genes: AMB_RS19395 and AMB_RS10540 and AMB_RS13035 and AMB_RS10625 and AMB_RS00675 and AMB_RS10870

175. 12-methyl-trans-tridec-2-enoyl-ACP:NAD+ oxidoreductase (A-specific), EC 1.3.1.0
   NADH + H+ + 12-methyl-trans-tridec-2-enoyl-ACP => NAD + 12-methyl-tridecanoyl-ACP  (cytosol)
   Genes: AMB_RS08030 and AMB_RS21370

176. 12-methyl-tridecanoyl-ACP:malonyl-[acyl-carrier-protein] C-acyltransferase (decarboxylating), EC 2.3.1.0
   Malonyl-acyl-carrierprotein- + 12-methyl-tridecanoyl-ACP => CO2 + ACP + 14-methyl-3-oxo-pentadecanoyl-ACP  (cytosol)
   Genes: AMB_RS09835 and AMB_RS10635 and AMB_RS11890

177. 14-methyl-3-oxo-pentadecanoyl-ACP:NADP+ oxidoreductase, EC 1.1.1.0
   NADPH + H+ + 14-methyl-3-oxo-pentadecanoyl-ACP <=> NADP + 14-methyl-3-hydroxy-pentadecanoyl-ACP  (cytosol)
   Genes: AMB_RS19395 and AMB_RS10540 and AMB_RS13035 and AMB_RS10625 and AMB_RS00675 and AMB_RS10870

178. peptide-methionine:thioredoxin-disulfide S-oxidoreductase, EC 1.8.4.12
   H2O + trdox + Peptide-L-methionine <=> trdrd + Peptide-L-methionine (R)-S-oxide  (cytosol)
   Genes: AMB_RS20830

179. Glycerone phosphate phosphohydrolase (alkaline optimum), EC 3.1.3.1, 3.1.3.2
   H2O + Glycerone-phosphate => Phosphate + Glycerone  (cytosol)
   Genes: AMB_RS05565 and AMB_RS23640

180. glycerol-3-phosphate: acyl-coa acyltransferase (16:0), EC 2.3.1.15
   H+ + Glycerol-3-phosphate + Palmitoyl-CoA => CoA + 1-hexadecanoyl-sn-glycerol 3-phosphate  (cytosol)
   Genes: AMB_RS11885 and AMB_RS18290

181. palmitoyl-1-acylglycerol-3-phosphate O-acyltransferase, EC 2.3.1.51
   Palmitoyl-CoA + 1-hexadecanoyl-sn-glycerol 3-phosphate => CoA + 1,2-dihexadecanoyl-sn-glycerol 3-phosphate  (cytosol)
   Genes: AMB_RS22580 and AMB_RS22495

182. 4a-hydroxytetrahydrobiopterin hydro-lyase, EC 4.2.1.96
   4a-Hydroxytetrahydrobiopterin <=> H2O + Dihydrobiopterin  (cytosol)
   Genes: AMB_RS02910

183. FACOAL170(ISO), EC 6.2.1.3
   ATP + CoA + fa11 => PPi + AMP + fa11coa  (cytosol)
   Genes: AMB_RS14955 and AMB_RS18140 and AMB_RS18165 and AMB_RS13085 and AMB_RS14225

184. stearoyl-lipoteichoic acid synthesis (n=24), linked, N-acetylglucosamine substituted, EC 2.7.8.-
   24 UDP-N-acetylglucosamine + Stearoyllipoteichoic acid (n=24), linked, unsubstituted <=> 24 UDP + Stearoyllipoteichoic acid (n=24), linked, N-acetyl-D-glucosamine  (cytosol)
   Genes: AMB_RS00200 and AMB_RS05460

185. FACOAL150(ISO), EC 6.2.1.3
   ATP + CoA + fa3 => PPi + AMP + fa3coa  (cytosol)
   Genes: AMB_RS14955 and AMB_RS18140 and AMB_RS18165 and AMB_RS13085 and AMB_RS14225

186. Dihydrolipoamide:NAD+ oxidoreductase, EC 1.8.1.4
   NAD + Dihydrolipoamide <=> NADH + H+ + Lipoamide  (cytosol)
   Genes: AMB_RS20050 or AMB_RS11730

187. isohexadecanoyl-lipoteichoic acid synthesis (n=24), linked, N-acetylglucosamine substituted, EC 2.7.8.-
   24 UDP-N-acetylglucosamine + Isohexadecanoyllipoteichoic acid (n=24), linked, unsubstituted <=> 24 UDP + Isohexadecanoyllipoteichoic acid (n=24), linked, N-acetyl-D-glucosamine  (cytosol)
   Genes: AMB_RS00200 and AMB_RS05460

188. 8-methyl-trans-non-2-enoyl-ACP:NAD+ oxidoreductase (A-specific), EC 1.3.1.0
   NADH + H+ + 8-methyl-trans-non-2-enoyl-ACP => NAD + 8-methyl-nonanoyl-ACP  (cytosol)
   Genes: AMB_RS08030 and AMB_RS21370

189. 8-methyl-nonanoyl-ACP:malonyl-[acyl-carrier-protein] C-acyltransferase (decarboxylating), EC 2.3.1.0
   Malonyl-acyl-carrierprotein- + 8-methyl-nonanoyl-ACP => CO2 + ACP + 10-methyl-3-oxo-undecanoyl-ACP  (cytosol)
   Genes: AMB_RS09835 and AMB_RS10635 and AMB_RS11890

190. 10-methyl-3-oxo-undecanoyl-ACP:NADP+ oxidoreductase, EC 1.1.1.0
   NADPH + H+ + 10-methyl-3-oxo-undecanoyl-ACP <=> NADP + 10-methyl-3-hydroxy-undecanoyl-ACP  (cytosol)
   Genes: AMB_RS19395 and AMB_RS10540 and AMB_RS13035 and AMB_RS10625 and AMB_RS00675 and AMB_RS10870

191. 1,4-alpha-glucan-branching enzyme
   Phosphate + Glycogen <=> Glucose-1-phosphate + glycogen(n-1)  (cytosol)
   Genes: AMB_RS15415

192. acyl-CoA dehydrogenase (dodecanoyl-CoA)
   NADH + H+ + (2E)-Dodecenoyl-CoA => NAD + Lauroyl-CoA  (cytosol)
   Genes: AMB_RS18215 and AMB_RS03480 and AMB_RS13080

193. rxn04133
   H2O + 5-Hydroxyisourate => CO2 + H+ + Allantoin  (cytosol)

194. Nitrogen:(NAD) oxidoreductase (N2O-forming), EC 1.7.99.6
   NADH + H+ + Nitrous oxide => H2O + NAD + N2  (cytosol)
   Genes: AMB_RS15535

195. Acetamide amidohydrolase, EC 3.5.1.4
   H2O + Acetamide => NH3 + Acetate  (cytosol)
   Genes: AMB_RS08115

196. myristoyl-lipoteichoic acid synthesis (n=24), linked, N-acetylglucosamine substituted, EC 2.7.8.-
   24 UDP-N-acetylglucosamine + Myristoyllipoteichoic acid (n=24), linked, unsubstituted <=> 24 UDP + Myristoyllipoteichoic acid (n=24), linked, N-acetyl-D-glucosamine  (cytosol)
   Genes: AMB_RS00200 and AMB_RS05460

197. Cystathionine L-homocysteine-lyase (deaminating), EC 4.4.1.8
   H2O + Cystathionine => NH3 + Pyruvate + Homocysteine  (cytosol)
   Genes: AMB_RS06585

198. trans-Octodec-2-enoyl-ACP:NAD+ oxidoreductase (A-specific), EC 1.3.1.0
   NADH + H+ + trans-Octodec-2-enoyl-ACP => NAD + Octodecanoyl-ACP  (cytosol)
   Genes: AMB_RS08030 and AMB_RS21370

199. 2-Methylpropanoyl-CoA:oxygen 2,3-oxidoreductase, EC 1.3.99.2
   O2 + 2 Isobutyryl-CoA => 2 H2O + 2 Methacrylyl-CoA  (cytosol)
   Genes: AMB_RS10220

200. isotetradecanoyl-lipoteichoic acid synthesis (n=24), linked, N-acetylglucosamine substituted, EC 2.7.8.-
   24 UDP-N-acetylglucosamine + Isotetradecanoyllipoteichoic acid (n=24), linked, unsubstituted <=> 24 UDP + Isotetradecanoyllipoteichoic acid (n=24), linked, N-acetyl-D-glucosamine  (cytosol)
   Genes: AMB_RS00200 and AMB_RS05460

201. menaquinone biosynthesis protein-related, EC 2.5.1.64, 4.1.1.71, 4.1.3.-
   2-Oxoglutarate + H+ + Isochorismate => CO2 + Pyruvate + SHCHC  (cytosol)

202. 2-octaprenyl-6-methoxyphenol hydroxylase
   O2 + 2-Octaprenyl-6-methoxyphenol => H2O + 2-Octaprenyl-6-methoxy-1,4-benzoquinone  (cytosol)

203. rxn12008, EC 2.5.1.-
   Isopentenyldiphosphate + all-trans-Heptaprenyl diphosphate => PPi + H+ + Farnesylfarnesylgeraniol  (cytosol)

204. S-Adenosyl-L-methionine hydrolase, EC 3.3.1.2
   H+ + 5-Methylthioadenosine + L-Homoserine => H2O + S-Adenosyl-L-methionine  (cytosol)

205. stearoyl-cardiolipin synthase
   2 Phosphatidylglycerol dioctadecanoyl => Glycerol + Stearoylcardiolipin (B. subtilis)  (cytosol)